Pentose phosphate pathway - Streptococcus suis TL13 (serotype 16)
KEGG pathway ssut00030
Organism: Streptococcus suis TL13 (serotype 16) (Prokaryotes > Bacteria > Bacilli > Streptococcus)
Genes are placed on KEGG's reference pathway by orthology. The organism may not use every step.
Class: Metabolism > Carbohydrate metabolism

Pentose phosphate pathway (Pentose phosphate cycle) (module M00004, complete in this genome):
1. beta-D-Glucose 6-phosphate => D-Glucono-1,5-lactone 6-phosphate. beta-D-Glucose 6-phosphate + NADP+ <=> D-Glucono-1,5-lactone 6-phosphate + NADPH + H+ (R02736, EC 1.1.1.363, 1.1.1.49). Catalysed by glucose-6-phosphate 1-dehydrogenase: zwf (TL13_0782). Alternatively: beta-D-Glucose 6-phosphate + NAD+ <=> D-Glucono-1,5-lactone 6-phosphate + NADH + H+ (R10907, EC 1.1.1.363). Catalysed by glucose-6-phosphate 1-dehydrogenase: zwf.
2. D-Glucono-1,5-lactone 6-phosphate => 6-Phospho-D-gluconate. D-Glucono-1,5-lactone 6-phosphate + H2O <=> 6-Phospho-D-gluconate (R02035, EC 3.1.1.31). Catalysed by 6-phosphogluconolactonase: TL13_1308.
3. 6-Phospho-D-gluconate => D-Ribulose 5-phosphate. 6-Phospho-D-gluconate + NADP+ <=> D-Ribulose 5-phosphate + CO2 + NADPH + H+ (R01528, EC 1.1.1.44). Catalysed by 6-phosphogluconate dehydrogenase: gnd (TL13_1536). Alternatively: 6-Phospho-D-gluconate + NAD+ <=> D-Ribulose 5-phosphate + CO2 + NADH + H+ (R10221, EC 1.1.1.343). Catalysed by 6-phosphogluconate dehydrogenase: gnd.
4. D-Ribulose 5-phosphate <=> D-Xylulose 5-phosphate (R01529, EC 5.1.3.1). Catalysed by ribulose-phosphate 3-epimerase: rpe (TL13_1803).
5. From the product of step 3: D-Ribulose 5-phosphate <=> D-Ribose 5-phosphate. D-Ribose 5-phosphate <=> D-Ribulose 5-phosphate (R01056, EC 5.3.1.6). Catalysed by ribose 5-phosphate isomerase A: rpiA (TL13_1259).
6. D-Ribose 5-phosphate + D-Xylulose 5-phosphate <=> Sedoheptulose 7-phosphate + D-Glyceraldehyde 3-phosphate. Sedoheptulose 7-phosphate + D-Glyceraldehyde 3-phosphate <=> D-Ribose 5-phosphate + D-Xylulose 5-phosphate (R01641, EC 2.2.1.1). Catalysed by transketolase: tkt (TL13_1856).
7. Sedoheptulose 7-phosphate + D-Glyceraldehyde 3-phosphate <=> D-Erythrose 4-phosphate + D-Fructose 6-phosphate (R08575, EC 2.2.1.2). Catalysed by transaldolase: TL13_1077.
8. D-Erythrose 4-phosphate + D-Xylulose 5-phosphate <=> D-Fructose 6-phosphate + D-Glyceraldehyde 3-phosphate. D-Fructose 6-phosphate + D-Glyceraldehyde 3-phosphate <=> D-Erythrose 4-phosphate + D-Xylulose 5-phosphate (R01067, EC 2.2.1.1). Catalysed by transketolase: tkt.
9. D-Fructose 6-phosphate <=> alpha-D-Glucose 6-phosphate. alpha-D-Glucose 6-phosphate <=> D-Fructose 6-phosphate (R13199, EC 5.3.1.9). Catalysed by glucose-6-phosphate isomerase: pgi (TL13_1853).
10. alpha-D-Glucose 6-phosphate <=> beta-D-Glucose 6-phosphate (R02739, EC 5.3.1.9). Catalysed by glucose-6-phosphate isomerase: pgi.

Formaldehyde assimilation, ribulose monophosphate pathway (module M00345, partly present):
1. D-Ribulose 5-phosphate + Formaldehyde <=> D-arabino-Hex-3-ulose 6-phosphate. Reaction R05338. No gene is listed for this step.
2. D-arabino-Hex-3-ulose 6-phosphate <=> D-Fructose 6-phosphate. Reaction R05339. No gene is listed for this step.
3. D-Fructose 6-phosphate => D-Fructose 1,6-bisphosphate. ATP + D-Fructose 6-phosphate <=> ADP + D-Fructose 1,6-bisphosphate (R00756, EC 2.7.1.11). Catalysed by 6-phosphofructokinase 1: pfk (TL13_1228).
4. D-Fructose 1,6-bisphosphate <=> D-Glyceraldehyde 3-phosphate. D-Fructose 1,6-bisphosphate <=> Glycerone phosphate + D-Glyceraldehyde 3-phosphate (R01068, EC 4.1.2.13). Catalysed by fructose-bisphosphate aldolase, class II: fbaB (TL13_0373).

Further reactions:
* 2-Dehydro-3-deoxy-6-phospho-D-gluconate <=> D-Glyceraldehyde 3-phosphate + Pyruvate (R05605, EC 4.1.2.14). Catalysed by 2-dehydro-3-deoxyphosphogluconate aldolase / (4S)-4-hydroxy-2-oxoglutarate aldolase: dgoA (TL13_0804).
* D-Ribose 5-phosphate <=> 5-Phospho-alpha-D-ribose 1-diphosphate. ATP + D-Ribose 5-phosphate <=> AMP + 5-Phospho-alpha-D-ribose 1-diphosphate (R01049, EC 2.7.6.1). Catalysed by ribose-phosphate pyrophosphokinase: prsA2 (TL13_0040), prsA2 (TL13_0879).
* 2-Dehydro-3-deoxy-D-gluconate => 2-Dehydro-3-deoxy-6-phospho-D-gluconate. ATP + 2-Dehydro-3-deoxy-D-gluconate <=> ADP + 2-Dehydro-3-deoxy-6-phospho-D-gluconate (R01541, EC 2.7.1.45). Catalysed by 2-dehydro-3-deoxygluconokinase: TL13_0801.
* D-Glyceraldehyde 3-phosphate => 3-Phospho-D-glycerate. D-Glyceraldehyde 3-phosphate + NADP+ + H2O <=> 3-Phospho-D-glycerate + NADPH + H+ (R01058, EC 1.2.1.9). Catalysed by glyceraldehyde-3-phosphate dehydrogenase (NADP+): TL13_0770.
* alpha-D-Glucose 6-phosphate <=> beta-D-Fructose 6-phosphate (R02740, EC 5.3.1.9). Catalysed by glucose-6-phosphate isomerase: pgi.
* alpha-D-Ribose 1-phosphate <=> D-Ribose 5-phosphate (R01057, EC 5.4.2.2, 5.4.2.7). Catalysed by phosphoglucomutase: pgmA (TL13_1096); phosphopentomutase: deoB (TL13_1258).
* 2-Deoxy-D-ribose 1-phosphate <=> 2-Deoxy-D-ribose 5-phosphate (R02749, EC 5.4.2.7). Catalysed by phosphopentomutase: deoB.
* 2-Deoxy-D-ribose 5-phosphate <=> D-Glyceraldehyde 3-phosphate. 2-Deoxy-D-ribose 5-phosphate <=> D-Glyceraldehyde 3-phosphate + Acetaldehyde (R01066, EC 4.1.2.4). Catalysed by deoxyribose-phosphate aldolase: deoC (TL13_0863).

Modules complete in this genome:
* Pentose phosphate pathway (Pentose phosphate cycle) (M00004)
* PRPP biosynthesis, ribose-5P => PRPP (M00005)
* Pentose phosphate pathway, oxidative phase, glucose-6P => ribulose-5P (M00006)
* Pentose phosphate pathway, non-oxidative phase, fructose-6P => ribose-5P (M00007)
